One subsystem of Bifidobacterium longum DJO10A (maitevs/proyecto_redes), a genome-scale metabolic model of Bifidobacterium longum DJO10A: 415 reactions and 31 genes (part 2 of 2).
The model file names no subsystems; reactions are grouped by the subsystem or pathway that their identifiers have in BiGG, VMH, KEGG or MetaCyc, so a group may be only a fragment of its pathway.

206. Glucuronate transport in via proton symport cerivastatin-M23-glucuronide
   Cerivastatin-M23-glucuronide [extracellular] + H+ [extracellular] => Cerivastatin-M23-glucuronide [cytosol] + H+ [cytosol]

207. Glucuronate transport in via proton symport Deaminated Amiodarone Glucuronide (M14)
   Deaminated Amiodarone Glucuronide (M14) [extracellular] + H+ [extracellular] => Deaminated Amiodarone Glucuronide (M14) [cytosol] + H+ [cytosol]

208. Beta-glucuronidase reaction product export Deaminated Amiodarone (M5)
   Deaminated Amiodarone (M5) [cytosol] => Deaminated Amiodarone (M5) [extracellular]

209. Glucuronate transport in via proton symport Diclofenac Acyl Glucuronide
   Diclofenac Acyl Glucuronide [extracellular] + H+ [extracellular] => Diclofenac Acyl Glucuronide [cytosol] + H+ [cytosol]

210. Beta-glucuronidase reaction product export Diclofenac
   Diclofenac [cytosol] => Diclofenac [extracellular]

211. Glucuronate transport in via proton symport Di-N-Desethylamiodarone Glucuronide Conjugate (DDEA_Glc)
   Di-N-desethylamiodarone Glucuronide Conjugate (DDEA-Glc) [extracellular] + H+ [extracellular] => Di-N-desethylamiodarone Glucuronide Conjugate (DDEA-Glc) [cytosol] + H+ [cytosol]

212. Beta-glucuronidase reaction product export Di-N-Desethylamiodarone (DDEA)
   Di-N-desethylamiodarone (DDEA) [cytosol] => Di-N-desethylamiodarone (DDEA) [extracellular]

213. Glucuronate transport in via proton symport Desmethylastemozole Glucuronide
   Desmethylastemozole Glucuronide [extracellular] + H+ [extracellular] => Desmethylastemozole Glucuronide [cytosol] + H+ [cytosol]

214. Beta-glucuronidase reaction product export Desmethylastemizole
   Desmethylastemizole [cytosol] => Desmethylastemizole [extracellular]

215. Glucuronate transport in via proton symport Digoxin 16-Glucuronide
   Digoxin 16-Glucuronide [extracellular] + H+ [extracellular] => Digoxin 16-Glucuronide [cytosol] + H+ [cytosol]

216. Beta-glucuronidase reaction product export Digoxin
   Digoxin [cytosol] => Digoxin [extracellular]

217. Glucuronate transport in via proton symport Deleobuvir Glucuronide
   Deleobuvir Glucuronide [extracellular] + H+ [extracellular] => Deleobuvir Glucuronide [cytosol] + H+ [cytosol]

218. Beta-glucuronidase reaction product export Deleobuvir
   Deleobuvir [cytosol] => Deleobuvir [extracellular]

219. Beta-glucuronidase reaction product export 5-O-Desmethyl Donepezil
   5-O-Desmethyl Donepezil [cytosol] => 5-O-Desmethyl Donepezil [extracellular]

220. Beta-glucuronidase reaction product export 6-O-Desmethyldonepezil
   6-O-Desmethyldonepezil [cytosol] => 6-O-Desmethyldonepezil [extracellular]

221. Glucuronate transport in via proton symport Donepezil Metabolite M11
   Donepezil Metabolite M11 [extracellular] + H+ [extracellular] => Donepezil Metabolite M11 [cytosol] + H+ [cytosol]

222. Glucuronate transport in via proton symport Donepezil Metabolite M12
   Donepezil Metabolite M12 [extracellular] + H+ [extracellular] => Donepezil Metabolite M12 [cytosol] + H+ [cytosol]

223. Glucuronate transport in via proton symport Donepezil Metabolite M13
   Donepezil Metabolite M13 [extracellular] + H+ [extracellular] => Donepezil Metabolite M13 [cytosol] + H+ [cytosol]

224. Glucuronate transport in via proton symport Donepezil Metabolite M14
   Donepezil Metabolite M14 [extracellular] + H+ [extracellular] => Donepezil Metabolite M14 [cytosol] + H+ [cytosol]

225. Beta-glucuronidase reaction product export Donepezil Metabolite M9
   Donepezil Metabolite M9 [cytosol] => Donepezil Metabolite M9 [extracellular]

226. Glucuronate transport in via proton symport Etravarine Dihydroxylated Glucuronide
   Etravarine Dihydroxylated Glucuronide [extracellular] + H+ [extracellular] => Etravarine Dihydroxylated Glucuronide [cytosol] + H+ [cytosol]

227. Beta-glucuronidase reaction product export Etravarine Dihydroxylated (M4  M5  M6)
   Etravarine Dihydroxylated (M4, M5, M6) [cytosol] => Etravarine Dihydroxylated (M4, M5, M6) [extracellular]

228. Glucuronate transport in via proton symport Dihydroxyvoriconazole Glucuronide
   Dihydroxyvoriconazole Glucuronide [extracellular] + H+ [extracellular] => Dihydroxyvoriconazole Glucuronide [cytosol] + H+ [cytosol]

229. Beta-glucuronidase reaction product export Dihydroxyvoriconazole
   Dihydroxyvoriconazole [cytosol] => Dihydroxyvoriconazole [extracellular]

230. Glucuronate transport in via proton symport Dextrorphan O-Glucuronide
   Dextrorphan O-Glucuronide [extracellular] + H+ [extracellular] => Dextrorphan O-Glucuronide [cytosol] + H+ [cytosol]

231. Beta-glucuronidase reaction product export Dextrorphan
   Dextrorphan [cytosol] => Dextrorphan [extracellular]

232. Glucuronate transport in via proton symport Efavirenz Glucuronide
   Efavirenz Glucuronide [extracellular] + H+ [extracellular] => Efavirenz Glucuronide [cytosol] + H+ [cytosol]

233. Beta-glucuronidase reaction product export Efavirenz
   Efavirenz [cytosol] => Efavirenz [extracellular]

234. Glucuronate transport in via proton symport Eltrombopag Glucuronide (M2)
   Eltrombopag Glucuronide (M2) [extracellular] + H+ [extracellular] => Eltrombopag Glucuronide (M2) [cytosol] + H+ [cytosol]

235. Glucuronate transport in via proton symport Eltrombopag M3 (Glucuronide Conjugate)
   Eltrombopag M3 (Glucuronide Conjugate) [extracellular] + H+ [extracellular] => Eltrombopag M3 (Glucuronide Conjugate) [cytosol] + H+ [cytosol]

236. Glucuronate transport in via proton symport Eltrombopag M4 (Glucuronide Conjugate)
   Eltrombopag M4 (Glucuronide Conjugate) [extracellular] + H+ [extracellular] => Eltrombopag M4 (Glucuronide Conjugate) [cytosol] + H+ [cytosol]

237. Beta-glucuronidase reaction product export Eltrombopag
   Eltrombopag [cytosol] => Eltrombopag [extracellular]

238. Beta-glucuronidase reaction product export estradiol
   Estradiol [cytosol] => Estradiol [extracellular]

239. Beta-glucuronidase reaction product export estriol
   Estriol [cytosol] => Estriol [extracellular]

240. Beta-glucuronidase reaction product export estrone
   Estrone [cytosol] => Estrone [extracellular]

241. Glucuronate transport in via proton symport Ezetimibe Glucuronide
   Ezetimibe Glucuronide [extracellular] + H+ [extracellular] => Ezetimibe Glucuronide [cytosol] + H+ [cytosol]

242. Beta-glucuronidase reaction product export Ezetimibe
   Ezetimibe [cytosol] => Ezetimibe [extracellular]

243. Glucuronate transport in via proton symport fluvstatin-glucuronide
   Fluvstatin-glucuronide [extracellular] + H+ [extracellular] => Fluvstatin-glucuronide [cytosol] + H+ [cytosol]

244. Glucuronate transport in via proton symport des-isopropyl-dihydro-fluvastatin-tetranor-glucuronide
   Des-isopropyl-dihydro-fluvastatin-tetranor-glucuronide [extracellular] + H+ [extracellular] => Des-isopropyl-dihydro-fluvastatin-tetranor-glucuronide [cytosol] + H+ [cytosol]

245. Beta-glucuronidase reaction product export des-isopropyl-dihydro-fluvastatin-tetranor
   Des-isopropyl-dihydro-fluvastatin-tetranor [cytosol] => Des-isopropyl-dihydro-fluvastatin-tetranor [extracellular]

246. Beta-glucuronidase reaction product export fluvastatin
   Fluvastatin [cytosol] => Fluvastatin [extracellular]

247. Glucuronate transport in via proton symport glucuronide-conjugate of 3-methoxy-acetaminophen
   Glucuronide-conjugate of 3-methoxy-acetaminophen [extracellular] + H+ [extracellular] => Glucuronide-conjugate of 3-methoxy-acetaminophen [cytosol] + H+ [cytosol]

248. Glucuronate transport in via proton symport Galantamine Glucuronide
   Galantamine Glucuronide [extracellular] + H+ [extracellular] => Galantamine Glucuronide [cytosol] + H+ [cytosol]

249. Beta-glucuronidase reaction product export Galantamine
   Galantamine [cytosol] => Galantamine [extracellular]

250. Glucuronate transport in via proton symport Gemfibrozil 1-O-Beta-Glucuronide
   Gemfibrozil 1-O-Beta-Glucuronide [extracellular] + H+ [extracellular] => Gemfibrozil 1-O-Beta-Glucuronide [cytosol] + H+ [cytosol]

251. Glucuronate transport in via proton symport M3 Glucuronide
   M3 Glucuronide [extracellular] + H+ [extracellular] => M3 Glucuronide [cytosol] + H+ [cytosol]

252. Beta-glucuronidase reaction product export Gemfibrozil M3 (Benzoic Acid Metabolite)
   Gemfibrozil M3 (Benzoic Acid Metabolite) [cytosol] => Gemfibrozil M3 (Benzoic Acid Metabolite) [extracellular]

253. Glucuronate transport in via proton symport M2 Glucuronide
   M2 Glucuronide [extracellular] + H+ [extracellular] => M2 Glucuronide [cytosol] + H+ [cytosol]

254. Beta-glucuronidase reaction product export Gemfibrozil M2 (Benzyl Alcohol Metabolite)
   Gemfibrozil M2 (Benzyl Alcohol Metabolite) [cytosol] => Gemfibrozil M2 (Benzyl Alcohol Metabolite) [extracellular]

255. Glucuronate transport in via proton symport M1 Glucuronide
   M1 Glucuronide [extracellular] + H+ [extracellular] => M1 Glucuronide [cytosol] + H+ [cytosol]

256. Beta-glucuronidase reaction product export Gemfibrozil M1 (4-Ring Hydroxylated Metabolite)
   Gemfibrozil M1 (4-Ring Hydroxylated Metabolite) [cytosol] => Gemfibrozil M1 (4-Ring Hydroxylated Metabolite) [extracellular]

257. Beta-glucuronidase reaction product export Gemfibrozil
   Gemfibrozil [cytosol] => Gemfibrozil [extracellular]

258. Glucuronate transport in via proton symport glucuronide-thiomethyl-acetaminophen conjugate
   Glucuronide-thiomethyl-acetaminophen conjugate [extracellular] + H+ [extracellular] => Glucuronide-thiomethyl-acetaminophen conjugate [cytosol] + H+ [cytosol]

259. Glucuronate transport in via proton symport Hesperetin 3 7-Diglucuronide
   H+ [extracellular] + Hesperetin 3,7-Diglucuronide [extracellular] => H+ [cytosol] + Hesperetin 3,7-Diglucuronide [cytosol]

260. Glucuronate transport in via proton symport Hesperetin 3-O-Glucuronide 7-Sulfate
   H+ [extracellular] + Hesperetin 3-O-Glucuronide 7-Sulfate [extracellular] => H+ [cytosol] + Hesperetin 3-O-Glucuronide 7-Sulfate [cytosol]

261. Beta-glucuronidase reaction product export Hesperetin 3-O-Sulfate
   Hesperetin 3-O-Sulfate [cytosol] => Hesperetin 3-O-Sulfate [extracellular]

262. Glucuronate transport in via proton symport Hesperetin 7-O-Glucuronide 3-Sulfate
   H+ [extracellular] + Hesperetin 7-O-Glucuronide 3-Sulfate [extracellular] => H+ [cytosol] + Hesperetin 7-O-Glucuronide 3-Sulfate [cytosol]

263. Beta-glucuronidase reaction product export Hesperetin 7-O-Sulfate
   Hesperetin 7-O-Sulfate [cytosol] => Hesperetin 7-O-Sulfate [extracellular]

264. Beta-glucuronidase reaction product export Hesperetin
   Hesperetin [cytosol] => Hesperetin [extracellular]

265. Glucuronate transport in via proton symport ibuprofen acyl glucuronide
   H+ [extracellular] + Ibuprofen acyl glucuronide [extracellular] => H+ [cytosol] + Ibuprofen acyl glucuronide [cytosol]

266. Beta-glucuronidase reaction product export ibuprofen-S
   Ibuprofen-S [cytosol] => Ibuprofen-S [extracellular]

267. Glucuronate transport in via proton symport Indomethacin Glucuronide
   H+ [extracellular] + Indomethacin Glucuronide [extracellular] => H+ [cytosol] + Indomethacin Glucuronide [cytosol]

268. Beta-glucuronidase reaction product export Indomethacin
   Indomethacin [cytosol] => Indomethacin [extracellular]

269. Glucuronate transport in via proton symport Indanyl Glucuronide M1
   H+ [extracellular] + Indanyl Glucuronide M1 [extracellular] => H+ [cytosol] + Indanyl Glucuronide M1 [cytosol]

270. Beta-glucuronidase reaction product export Indinavir
   Indinavir [cytosol] => Indinavir [extracellular]

271. Glucuronate transport in via proton symport Isosorbide 5-Mononitrate 2-Beta-D-Glucuronide
   H+ [extracellular] + Isosorbide 5-Mononitrate 2-Beta-D-glucuronide [extracellular] => H+ [cytosol] + Isosorbide 5-Mononitrate 2-Beta-D-glucuronide [cytosol]

272. Beta-glucuronidase reaction product export Isosorbide 5-Mononitrate
   Isosorbide 5-Mononitrate [cytosol] => Isosorbide 5-Mononitrate [extracellular]

273. Glucuronate transport in via proton symport Ketoprofen Glucuronide
   H+ [extracellular] + Ketoprofen Glucuronide [extracellular] => H+ [cytosol] + Ketoprofen Glucuronide [cytosol]

274. Beta-glucuronidase reaction product export Ketoprofen (2-(3-Benzoylphenyl)Propionic Acid)
   Ketoprofen (2-(3-Benzoylphenyl)Propionic Acid) [cytosol] => Ketoprofen (2-(3-Benzoylphenyl)Propionic Acid) [extracellular]

275. Beta-glucuronidase reaction product export Losartan-E3174/ losartan-M6
   Losartan-E3174/ losartan-M6 [cytosol] => Losartan-E3174/ losartan-M6 [extracellular]

276. Glucuronate transport in via proton symport Losartan-N1-glucuronide
   H+ [extracellular] + Losartan-N1-glucuronide [extracellular] => H+ [cytosol] + Losartan-N1-glucuronide [cytosol]

277. Glucuronate transport in via proton symport Losartan-M4 (glucuronide derivative)
   H+ [extracellular] + Losartan-M4 (glucuronide derivative) [extracellular] => H+ [cytosol] + Losartan-M4 (glucuronide derivative) [cytosol]

278. Glucuronate transport in via proton symport Losartan-N2-glucuronide / Losartan-M7
   H+ [extracellular] + Losartan-N2-glucuronide / Losartan-M7 [extracellular] => H+ [cytosol] + Losartan-N2-glucuronide / Losartan-M7 [cytosol]

279. Beta-glucuronidase reaction product export Losartan
   Losartan [cytosol] => Losartan [extracellular]

280. Glucuronate transport in via proton symport Midazolam-glucuronide
   H+ [extracellular] + Midazolam-Glucuronide [extracellular] => H+ [cytosol] + Midazolam-Glucuronide [cytosol]

281. Glucuronate transport in via proton symport Midazolam Glucuronide
   H+ [extracellular] + Midazolam Glucuronide [extracellular] => H+ [cytosol] + Midazolam Glucuronide [cytosol]

282. Beta-glucuronidase reaction product export Midazolam
   Midazolam [cytosol] => Midazolam [extracellular]

283. Glucuronate transport in via proton symport Misonidazole Glucuronide
   H+ [extracellular] + Misonidazole Glucuronide [extracellular] => H+ [cytosol] + Misonidazole Glucuronide [cytosol]

284. Beta-glucuronidase reaction product export Misonidazole
   Misonidazole [cytosol] => Misonidazole [extracellular]

285. Glucuronate transport in via proton symport Morphine 3-Glucuronide
   H+ [extracellular] + Morphine 3-Glucuronide [extracellular] => H+ [cytosol] + Morphine 3-Glucuronide [cytosol]

286. Glucuronate transport in via proton symport Morphine 6-Glucuronide
   H+ [extracellular] + Morphine 6-Glucuronide [extracellular] => H+ [cytosol] + Morphine 6-Glucuronide [cytosol]

287. Beta-glucuronidase reaction product export Morphine
   Morphine [cytosol] => Morphine [extracellular]

288. Glucuronate transport in via proton symport Metronidazole Beta-D-Glucuronide
   H+ [extracellular] + Metronidazole Beta-D-glucuronide [extracellular] => H+ [cytosol] + Metronidazole Beta-D-glucuronide [cytosol]

289. Beta-glucuronidase reaction product export Metronidazole
   Metronidazole [cytosol] => Metronidazole [extracellular]

290. Glucuronate transport in via proton symport Nisoldipine (M5) Glucuronide
   H+ [extracellular] + Nisoldipine (M5) Glucuronide [extracellular] => H+ [cytosol] + Nisoldipine (M5) Glucuronide [cytosol]

291. Beta-glucuronidase reaction product export Nisoldipine (M5)
   Nisoldipine (M5) [cytosol] => Nisoldipine (M5) [extracellular]

292. Glucuronate transport in via proton symport Norverapamil Glucuronide
   H+ [extracellular] + Norverapamil Glucuronide [extracellular] => H+ [cytosol] + Norverapamil Glucuronide [cytosol]

293. Beta-glucuronidase reaction product export Norverapamil
   Norverapamil [cytosol] => Norverapamil [extracellular]

294. Glucuronate transport in via proton symport N-Hydroxylated Phenacetin Glucuronide
   N-Hydroxylated Phenacetin Glucuronide [extracellular] + H+ [extracellular] => N-Hydroxylated Phenacetin Glucuronide [cytosol] + H+ [cytosol]

295. Beta-glucuronidase reaction product export N-Hydroxylated Phenacetin
   N-Hydroxylated Phenacetin [cytosol] => N-Hydroxylated Phenacetin [extracellular]

296. Glucuronate transport in via proton symport O-Desmethylepigalantamine Glucuronide
   H+ [extracellular] + O-Desmethylepigalantamine Glucuronide [extracellular] => H+ [cytosol] + O-Desmethylepigalantamine Glucuronide [cytosol]

297. Beta-glucuronidase reaction product export O-Desmethylepigalantamine
   O-Desmethylepigalantamine [cytosol] => O-Desmethylepigalantamine [extracellular]

298. Glucuronate transport in via proton symport O-Desmethylgalantamine Glucuronide
   H+ [extracellular] + O-Desmethylgalantamine Glucuronide [extracellular] => H+ [cytosol] + O-Desmethylgalantamine Glucuronide [cytosol]

299. Beta-glucuronidase reaction product export O-Desmethylgalantamine
   O-Desmethylgalantamine [cytosol] => O-Desmethylgalantamine [extracellular]

300. Glucuronate transport in via proton symport Etravarine Monohydroxylated Glucuronide (M7)
   H+ [extracellular] + Etravarine Monohydroxylated Glucuronide (M7) [extracellular] => H+ [cytosol] + Etravarine Monohydroxylated Glucuronide (M7) [cytosol]

301. Beta-glucuronidase reaction product export Etravarine Monohydroxylated (M1  M2  M3)
   Etravarine Monohydroxylated (M1, M2, M3) [cytosol] => Etravarine Monohydroxylated (M1, M2, M3) [extracellular]

302. Glucuronate transport in via proton symport Phenobarbital O-Glucuronide
   H+ [extracellular] + Phenobarbital O-Glucuronide [extracellular] => H+ [cytosol] + Phenobarbital O-Glucuronide [cytosol]

303. Beta-glucuronidase reaction product export P-Hydroxyphenobarbital
   P-Hydroxyphenobarbital [cytosol] => P-Hydroxyphenobarbital [extracellular]

304. Glucuronate transport in via proton symport 3-(3-Hydroxyphenyl)Propionate Glucuronide
   H+ [extracellular] + 3-(3-Hydroxyphenyl)Propionate Glucuronide [extracellular] => H+ [cytosol] + 3-(3-Hydroxyphenyl)Propionate Glucuronide [cytosol]

305. Beta-glucuronidase reaction product export 3-(3-hydroxyphenyl)propionate
   P-hydroxyphenylpropionic acid [cytosol] => P-hydroxyphenylpropionic acid [extracellular]

306. Glucuronate transport in via proton symport Phenacetin Glucuronide
   H+ [extracellular] + Phenacetin Glucuronide [extracellular] => H+ [cytosol] + Phenacetin Glucuronide [cytosol]

307. Glucuronate transport in via proton symport Probenecid Acyl Beta-D-Glucuronide
   H+ [extracellular] + Probenecid Acyl Beta-D-glucuronide [extracellular] => H+ [cytosol] + Probenecid Acyl Beta-D-glucuronide [cytosol]

308. Beta-glucuronidase reaction product export Probenecid
   Probenecid [cytosol] => Probenecid [extracellular]

309. Glucuronate transport in via proton symport Prontosil Glucuronide
   H+ [extracellular] + Prontosil Glucuronide [extracellular] => H+ [cytosol] + Prontosil Glucuronide [cytosol]

310. Beta-glucuronidase reaction product export Prontosil
   Prontosil [cytosol] => Prontosil [extracellular]

311. Glucuronate transport in via proton symport Propranolol Glucuronide
   H+ [extracellular] + Propranolol Glucuronide [extracellular] => H+ [cytosol] + Propranolol Glucuronide [cytosol]

312. Beta-glucuronidase reaction product export Propranolol
   Propranolol [cytosol] => Propranolol [extracellular]

313. Glucuronate transport in via proton symport Paroxetine Mii Glucuronide
   H+ [extracellular] + Paroxetine Mii Glucuronide [extracellular] => H+ [cytosol] + Paroxetine Mii Glucuronide [cytosol]

314. Beta-glucuronidase reaction product export Paroxetine Mii
   Paroxetine Mii [cytosol] => Paroxetine Mii [extracellular]

315. Glucuronate transport in via proton symport Paroxetine Mi Glucuronide
   H+ [extracellular] + Paroxetine Mi Glucuronide [extracellular] => H+ [cytosol] + Paroxetine Mi Glucuronide [cytosol]

316. Beta-glucuronidase reaction product export Paroxetine Mi
   Paroxetine Mi [cytosol] => Paroxetine Mi [extracellular]

317. Glucuronate transport in via proton symport pitavastatin-glucuronide
   H+ [extracellular] + Pitavastatin-glucuronide [extracellular] => H+ [cytosol] + Pitavastatin-glucuronide [cytosol]

318. Beta-glucuronidase reaction product export pitavastatin
   Pitavastatin [cytosol] => Pitavastatin [extracellular]

319. Glucuronate transport in via proton symport pravastatin glucuronide
   H+ [extracellular] + Pravastatin glucuronide [extracellular] => H+ [cytosol] + Pravastatin glucuronide [cytosol]

320. Beta-glucuronidase reaction product export pravastatin
   Pravastatin [cytosol] => Pravastatin [extracellular]

321. Glucuronate transport in via proton symport Lactam N-Glucuronide Of R406
   H+ [extracellular] + Lactam-N-glucuronide Of R406 [extracellular] => H+ [cytosol] + Lactam-N-glucuronide Of R406 [cytosol]

322. Glucuronate transport in via proton symport Glucuronide R529
   H+ [extracellular] + Glucuronide R529 [extracellular] => H+ [cytosol] + Glucuronide R529 [cytosol]

323. Beta-glucuronidase reaction product export R529
   R529 [cytosol] => R529 [extracellular]

324. Beta-glucuronidase reaction product export regorafenib
   Regorafenib [cytosol] => Regorafenib [extracellular]

325. Glucuronate transport in via proton symport Repaglinide Acyl-Beta-D-Glucuronide
   H+ [extracellular] + Repaglinide Acyl-Beta-D-glucuronide [extracellular] => H+ [cytosol] + Repaglinide Acyl-Beta-D-glucuronide [cytosol]

326. Beta-glucuronidase reaction product export Repaglinide
   Repaglinide [cytosol] => Repaglinide [extracellular]

327. Glucuronate transport in via proton symport SKF 104557 Carbamyl Glucuronide
   H+ [extracellular] + SKF 104557 Carbamyl Glucuronide [extracellular] => H+ [cytosol] + SKF 104557 Carbamyl Glucuronide [cytosol]

328. Beta-glucuronidase reaction product export SKF 104557  (N-Despropyl Ropinirole)
   SKF 104557 (N-Despropyl Ropinirole) [cytosol] => SKF 104557 (N-Despropyl Ropinirole) [extracellular]

329. Glucuronate transport in via proton symport SKF 96990 Glucuronide
   H+ [extracellular] + SKF 96990 Glucuronide [extracellular] => H+ [cytosol] + SKF 96990 Glucuronide [cytosol]

330. Beta-glucuronidase reaction product export SKF 96990
   SKF 96990 [cytosol] => SKF 96990 [extracellular]

331. Glucuronate transport in via proton symport SKF 89124 Glucuronide
   H+ [extracellular] + SKF 89124 Glucuronide [extracellular] => H+ [cytosol] + SKF 89124 Glucuronide [cytosol]

332. Beta-glucuronidase reaction product export Hydroxy Ropinirole
   Hydroxy Ropinirole [cytosol] => Hydroxy Ropinirole [extracellular]

333. Glucuronate transport in via proton symport rosuvastatin-glucuronide
   H+ [extracellular] + Rosuvastatin-glucuronide [extracellular] => H+ [cytosol] + Rosuvastatin-glucuronide [cytosol]

334. Beta-glucuronidase reaction product export rosuvastatin
   Rosuvastatin [cytosol] => Rosuvastatin [extracellular]

335. Beta-glucuronidase reaction product export Sb-611855 (Intermediate Of M3)
   Sb-611855 (Intermediate Of M3) [cytosol] => Sb-611855 (Intermediate Of M3) [extracellular]

336. Beta-glucuronidase reaction product export Sb_Y (Intermediate Of M4)
   Sb-Y (Intermediate Of M4) [cytosol] => Sb-Y (Intermediate Of M4) [extracellular]

337. Glucuronate transport in via proton symport SCH 488128
   H+ [extracellular] + SCH 488128 [extracellular] => H+ [cytosol] + SCH 488128 [cytosol]

338. Glucuronate transport in via proton symport SCH 57871 Glucuronide
   H+ [extracellular] + SCH 57871 Glucuronide [extracellular] => H+ [cytosol] + SCH 57871 Glucuronide [cytosol]

339. Beta-glucuronidase reaction product export SCH 57871
   SCH 57871 [cytosol] => SCH 57871 [extracellular]

340. Glucuronate transport in via proton symport Nw 1689 Acyl Glucuronide
   H+ [extracellular] + Nw 1689 Acyl Glucuronide [extracellular] => H+ [cytosol] + Nw 1689 Acyl Glucuronide [cytosol]

341. Beta-glucuronidase reaction product export Nw 1689 (N-Dealkylated Safinamide)
   Nw 1689 (N-Dealkylated Safinamide) [cytosol] => Nw 1689 (N-Dealkylated Safinamide) [extracellular]

342. Glucuronate transport in via proton symport Sulfathiazole Glucuronide
   H+ [extracellular] + Sulfathiazole Glucuronide [extracellular] => H+ [cytosol] + Sulfathiazole Glucuronide [cytosol]

343. Beta-glucuronidase reaction product export Sulfathiazole
   Sulfathiazole [cytosol] => Sulfathiazole [extracellular]

344. Glucuronate transport in via proton symport simvastatin-acyl-glucuronide
   H+ [extracellular] + Simvastatin-acyl-glucuronide [extracellular] => H+ [cytosol] + Simvastatin-acyl-glucuronide [cytosol]

345. Glucuronate transport in via proton symport 2-Sulfamoylacetylphenol Glucuronide
   H+ [extracellular] + 2-Sulfamoylacetylphenol Glucuronide [extracellular] => H+ [cytosol] + 2-Sulfamoylacetylphenol Glucuronide [cytosol]

346. Beta-glucuronidase reaction product export 2-Sulfamoylacetylphenol
   2-Sulfamoylacetylphenol [cytosol] => 2-Sulfamoylacetylphenol [extracellular]

347. Beta-glucuronidase reaction product export simvastatin dihydroxy acid form
   Simvastatin dihydroxy acid form [cytosol] => Simvastatin dihydroxy acid form [extracellular]

348. Glucuronate transport in via proton symport SN38 glucuronide
   H+ [extracellular] + SN38 glucuronide [extracellular] => H+ [cytosol] + SN38 glucuronide [cytosol]

349. Beta-glucuronidase reaction product export SN-38 (active metabolite of irinotecan)
   SN-38 [cytosol] => SN-38 [extracellular]

350. Glucuronate transport in via proton symport Sulfinpyrazone Glucuronide
   H+ [extracellular] + Sulfinpyrazone Glucuronide [extracellular] => H+ [cytosol] + Sulfinpyrazone Glucuronide [cytosol]

351. Glucuronate transport in via proton symport Sulfinpyrazone Sulfone Glucuronide
   H+ [extracellular] + Sulfinpyrazone Sulfone Glucuronide [extracellular] => H+ [cytosol] + Sulfinpyrazone Sulfone Glucuronide [cytosol]

352. Beta-glucuronidase reaction product export Sulfinpyrazone Sulfone
   Sulfinpyrazone Sulfone [cytosol] => Sulfinpyrazone Sulfone [extracellular]

353. Beta-glucuronidase reaction product export Sulfinpyrazone
   Sulfinpyrazone [cytosol] => Sulfinpyrazone [extracellular]

354. Glucuronate transport in via proton symport Sitagliptin M3 (Ether Glucuronide Conjugate Of A Hydroxylated Derivative)
   H+ [extracellular] + Sitagliptin M3 (Ether Glucuronide Conjugate Of A Hydroxylated Derivative) [extracellular] => H+ [cytosol] + Sitagliptin M3 (Ether Glucuronide Conjugate Of A Hydroxylated Derivative) [cytosol]

355. Glucuronate transport in via proton symport Sitagliptin M4 (N-Carbomyl Glucuronide Conjugate)
   H+ [extracellular] + Sitagliptin M4 (N-Carbomyl Glucuronide Conjugate) [extracellular] => H+ [cytosol] + Sitagliptin M4 (N-Carbomyl Glucuronide Conjugate) [cytosol]

356. Beta-glucuronidase reaction product export Sitagliptin
   Sitagliptin [cytosol] => Sitagliptin [extracellular]

357. Glucuronate transport in via proton symport S-4-Hydroxywarfarin Glucuronate
   S-4-Hydroxywarfarin Glucuronate [extracellular] + H+ [extracellular] => S-4-Hydroxywarfarin Glucuronate [cytosol] + H+ [cytosol]

358. Beta-glucuronidase reaction product export S-4-Hydroxywarfarin
   S-4-Hydroxywarfarin [cytosol] => S-4-Hydroxywarfarin [extracellular]

359. Glucuronate transport in via proton symport S-6-Hydroxywarfarin Glucuronate
   S-6-Hydroxywarfarin Glucuronate [extracellular] + H+ [extracellular] => S-6-Hydroxywarfarin Glucuronate [cytosol] + H+ [cytosol]

360. Beta-glucuronidase reaction product export S-6-Hydroxywarfarin
   S-6-Hydroxywarfarin [cytosol] => S-6-Hydroxywarfarin [extracellular]

361. Glucuronate transport in via proton symport N-(2-Methyl-3-Chlorophenyl)-Anthranilic Acid
   H+ [extracellular] + N-(2-Methyl-3-Chlorophenyl)-Anthranilic Acid [extracellular] => H+ [cytosol] + N-(2-Methyl-3-Chlorophenyl)-Anthranilic Acid [cytosol]

362. Glucuronate transport in via proton symport Troglitazone Glucuronide
   H+ [extracellular] + Troglitazone Glucuronide [extracellular] => H+ [cytosol] + Troglitazone Glucuronide [cytosol]

363. Beta-glucuronidase reaction product export Troglitazone
   Troglitazone [cytosol] => Troglitazone [extracellular]

364. Beta-glucuronidase reaction product export thiomethyl-sulphoxide-conjugate-acetaminophen
   Thiomethyl-sulphoxide-conjugate-acetaminophen [cytosol] => Thiomethyl-sulphoxide-conjugate-acetaminophen [extracellular]

365. Beta-glucuronidase reaction product export Tolfenamic Acid 1A
   Tolfenamic Acid 1A [cytosol] => Tolfenamic Acid 1A [extracellular]

366. Beta-glucuronidase reaction product export Tolfenamic Acid 1B
   Tolfenamic Acid 1B [cytosol] => Tolfenamic Acid 1B [extracellular]

367. Beta-glucuronidase reaction product export Tolfenamic Acid 1X
   Tolfenamic Acid 1X [cytosol] => Tolfenamic Acid 1X [extracellular]

368. Beta-glucuronidase reaction product export Tolfenamic Acid 2A
   Tolfenamic Acid 2A [cytosol] => Tolfenamic Acid 2A [extracellular]

369. Beta-glucuronidase reaction product export Tolfenamic Acid 2
   Tolfenamic Acid 2 [cytosol] => Tolfenamic Acid 2 [extracellular]

370. Beta-glucuronidase reaction product export Tolfenamic Acid 3
   Tolfenamic Acid 3 [cytosol] => Tolfenamic Acid 3 [extracellular]

371. Beta-glucuronidase reaction product export Tolfenamic Acid 4
   Tolfenamic Acid 4 [cytosol] => Tolfenamic Acid 4 [extracellular]

372. Glucuronate transport in via proton symport N-(2-Hydroxymethyl-3-Chlorophenyl)-Anthranilic Acid
   H+ [extracellular] + Tolfenamic acid M1 [extracellular] => H+ [cytosol] + Tolfenamic acid M1 [cytosol]

373. Glucuronate transport in via proton symport N-(2-Hydroxymethyl-3-Chloro-4-Hydroxyphenyl)-Anthranilic Acid
   H+ [extracellular] + Tolfenamic acid M2 [extracellular] => H+ [cytosol] + Tolfenamic acid M2 [cytosol]

374. Glucuronate transport in via proton symport N-(2-Formyl-3-Chlorophenyl) Anthranilic Acid
   H+ [extracellular] + Tolfenamic acid M3 [extracellular] => H+ [cytosol] + Tolfenamic acid M3 [cytosol]

375. Glucuronate transport in via proton symport Tolfenamic Acid M4A
   H+ [extracellular] + Tolfenamic Acid M4A [extracellular] => H+ [cytosol] + Tolfenamic Acid M4A [cytosol]

376. Glucuronate transport in via proton symport N-(2-Methyl-3- Chloro-4-Hydroxyphenyl)-Anthranilic Acid
   H+ [extracellular] + Tolfenamic acid M4 [extracellular] => H+ [cytosol] + Tolfenamic acid M4 [cytosol]

377. Glucuronate transport in via proton symport Tolfenamic Acid M5A
   H+ [extracellular] + Tolfenamic Acid M5A [extracellular] => H+ [cytosol] + Tolfenamic Acid M5A [cytosol]

378. Glucuronate transport in via proton symport Tolfenamic Acid M5B
   H+ [extracellular] + Tolfenamic Acid M5B [extracellular] => H+ [cytosol] + Tolfenamic Acid M5B [cytosol]

379. Glucuronate transport in via proton symport N-(2-Carboxy-3-Chlorophenyl)-Anthranilic Acid
   H+ [extracellular] + Tolfenamic acid M6 [extracellular] => H+ [cytosol] + Tolfenamic acid M6 [cytosol]

380. Glucuronate transport in via proton symport N-(2-Methyl-3-Chloro-4-Metoxyphenyl)-Anthranilic Acid
   H+ [extracellular] + Tolfenamic acid M9 [extracellular] => H+ [cytosol] + Tolfenamic acid M9 [cytosol]

381. Beta-glucuronidase reaction product export Tolfenamic Acid
   Tolfenamic Acid [cytosol] => Tolfenamic Acid [extracellular]

382. Glucuronate transport in via proton symport Telmisartan Glucuronide
   H+ [extracellular] + Telmisartan Glucuronide [extracellular] => H+ [cytosol] + Telmisartan Glucuronide [cytosol]

383. Beta-glucuronidase reaction product export Telmisartan
   Telmisartan [cytosol] => Telmisartan [extracellular]

384. Beta-glucuronidase reaction product export thiomethyl-conjugate-acetaminophen
   Thiomethyl-conjugate-acetaminophen [cytosol] => Thiomethyl-conjugate-acetaminophen [extracellular]

385. Glucuronate transport in via proton symport Tolcapone N-Acetyl Amino Glucuronide
   H+ [extracellular] + Tolcapone-N-acetyl Amino Glucuronide [extracellular] => H+ [cytosol] + Tolcapone-N-acetyl Amino Glucuronide [cytosol]

386. Beta-glucuronidase reaction product export Tolcapone N-Acetyl Amino Metabolite
   Tolcapone-N-acetyl Amino Metabolite [cytosol] => Tolcapone-N-acetyl Amino Metabolite [extracellular]

387. Glucuronate transport in via proton symport Tolcapone Amine Glucuronide
   H+ [extracellular] + Tolcapone Amine Glucuronide [extracellular] => H+ [cytosol] + Tolcapone Amine Glucuronide [cytosol]

388. Beta-glucuronidase reaction product export Tolcapone Amine Derivative
   Tolcapone Amine Derivative [cytosol] => Tolcapone Amine Derivative [extracellular]

389. Glucuronate transport in via proton symport Tolcapone 3-Beta-D-Glucuronide
   H+ [extracellular] + Tolcapone 3-Beta-D-glucuronide [extracellular] => H+ [cytosol] + Tolcapone 3-Beta-D-glucuronide [cytosol]

390. Beta-glucuronidase reaction product export Tolcapone?è
   Tolcapone [cytosol] => Tolcapone [extracellular]

391. Beta-glucuronidase reaction product export Tempol Hydroxylamine
   Tempol Hydroxylamine [cytosol] => Tempol Hydroxylamine [extracellular]

392. Glucuronate transport in via proton symport Tempol 1-O-Glucuronide And 4-O-Glucoside
   H+ [extracellular] + Tempol 1-O-Glucuronide And 4-O-Glucoside [extracellular] => H+ [cytosol] + Tempol 1-O-Glucuronide And 4-O-Glucoside [cytosol]

393. Glucuronate transport in via proton symport Tempol 4-O-Glucuronide
   H+ [extracellular] + Tempol 4-O-Glucuronide [extracellular] => H+ [cytosol] + Tempol 4-O-Glucuronide [cytosol]

394. Beta-glucuronidase reaction product export Tempol 4-O-Glucoside
   Tempol 4-O-Glucoside [cytosol] => Tempol 4-O-Glucoside [extracellular]

395. Glucuronate transport in via proton symport thiomethyl-sulphoxide-acetaminophen-glucuronide
   H+ [extracellular] + Thiomethyl-sulphoxide-acetaminophen-glucuronide [extracellular] => H+ [cytosol] + Thiomethyl-sulphoxide-acetaminophen-glucuronide [cytosol]

396. Xylotetraose transport via ABC system
   ATP-energy [cytosol] + H2O [cytosol] + Xylooligosaccharide, xylotetraose [extracellular] => ADP [cytosol] + H+ [cytosol] + phosphate [cytosol] + Xylooligosaccharide, xylotetraose [cytosol]

397. D-Galactose Transport via Proton Symport
   D-Galactose [extracellular] + 2 H+ [extracellular] => D-Galactose [cytosol] + 2 H+ [cytosol]
   Genes: 6666666.58915.peg.1048

398. Thiamine export via diffusion
   Thiamin [cytosol] => Thiamin [extracellular]

399. Dimethylamine transport via proton symport, reversible
   Dimethylamine [extracellular] + H+ [extracellular] <=> Dimethylamine [cytosol] + H+ [cytosol]

400. Isomaltose transport via ABC system
   ATP-energy [cytosol] + H2O [cytosol] + Isomaltose, Brachiose [extracellular] => ADP [cytosol] + H+ [cytosol] + Isomaltose, Brachiose [cytosol] + phosphate [cytosol]

401. Galactosamine transport (proton symport)
   D-Galactosamine [extracellular] + H+ [extracellular] <=> D-Galactosamine [cytosol] + H+ [cytosol]

402. N-butylamine transport in via proton symport
   N-butylamine [extracellular] + H+ [extracellular] <=> N-butylamine [cytosol] + H+ [cytosol]

403. L-norvaline transport in via proton symport
   H+ [extracellular] + L-Norvaline [extracellular] <=> H+ [cytosol] + L-Norvaline [cytosol]

404. Phenylethylamine transport via proton symport, reversible
   H+ [extracellular] + 2-phenylethanamine [extracellular] <=> H+ [cytosol] + 2-phenylethanamine [cytosol]

405. Cadmium transport out via antiport, reversible
   Cadmium [cytosol] + H+ [extracellular] + Potassium [extracellular] <=> Cadmium [extracellular] + H+ [cytosol] + Potassium [cytosol]
   Genes: 6666666.58915.peg.193

406. Potassium transport via uniport reversible (facilitated diffusion)
   Potassium [extracellular] <=> Potassium [cytosol]

407. Potassium proton antiporter irreversible
   H+ [extracellular] + Potassium [cytosol] => H+ [cytosol] + Potassium [extracellular]
   Genes: 6666666.58915.peg.830 or 6666666.58915.peg.831

408. Chloramphenicol transport, reversible, hypothetical reaction
   Chloramphenicol [extracellular] <=> Chloramphenicol [cytosol]

409. Beta-glucuronidase reaction product export Chloramphenicol
   Chloramphenicol [cytosol] => Chloramphenicol [extracellular]

410. Glucuronate transport in via proton symport Hesperetin 3-O-Glucuronide (Aglycone Of Hesperidin)
   H+ [extracellular] + Hesperetin 3-O-Glucuronide (Aglycone Of Hesperidin) [extracellular] => H+ [cytosol] + Hesperetin 3-O-Glucuronide (Aglycone Of Hesperidin) [cytosol]

411. Beta-glucuronidase reaction product export Hesperetin 3-O-Glucuronide (Aglycone Of Hesperidin)
   Hesperetin 3-O-Glucuronide (Aglycone Of Hesperidin) [cytosol] => Hesperetin 3-O-Glucuronide (Aglycone Of Hesperidin) [extracellular]

412. Glucuronate transport in via proton symport Hesperetin 7-O-Glucuronide (Aglycone Of Hesperidin)
   H+ [extracellular] + Hesperetin 7-O-Glucuronide (Aglycone Of Hesperidin) [extracellular] => H+ [cytosol] + Hesperetin 7-O-Glucuronide (Aglycone Of Hesperidin) [cytosol]

413. Beta-glucuronidase reaction product export Hesperetin 7-O-Glucuronide (Aglycone Of Hesperidin)
   Hesperetin 7-O-Glucuronide (Aglycone Of Hesperidin) [cytosol] => Hesperetin 7-O-Glucuronide (Aglycone Of Hesperidin) [extracellular]

414. Glucuronate transport in via proton symport N-(2-Methyl-3-Chloro-5-Hydroxyphenyl)-Anthranilic Acid
   H+ [extracellular] + Tolfenamic acid M5 [extracellular] => H+ [cytosol] + Tolfenamic acid M5 [cytosol]

415. Beta-glucuronidase reaction product export N-(2-Methyl-3-Chloro-5-Hydroxyphenyl)-Anthranilic Acid
   Tolfenamic acid M5 [cytosol] => Tolfenamic acid M5 [extracellular]

Subsystem: Transport, extracellular